One subsystem of AAA278I18_SEED_model (celawson87/reverseEcology), a genome-scale metabolic model of an organism or community that the file does not name: 5 reactions and 4 genes.
The model file names no subsystems; reactions are grouped by the subsystem or pathway that their identifiers have in BiGG, VMH, KEGG or MetaCyc, so a group may be only a fragment of its pathway.

- UDP-N-acetylmuramoyl-L-alanyl-D-glutamyl-6-carboxy-L-lysyl-D-alanyl- D-alanine + Undecaprenylphosphate <=> Undecaprenyl-diphospho-N-acetylmuramoyl-L-alanyl-D-glutamyl-meso-2-6-diaminopimeloyl-D-alanyl-D-alanine + UMP in the cytosol_0. UDPMurAc(oyl-L-Ala-D-gamma-Glu-L-Lys-D-Ala-D-Ala):undecaprenyl- (EC 2.7.8.13), encoded by kb|g.261710.CDS.768.
- UDPMurAc(oyl-L-Ala-D-gamma-Glu-L-Lys-D-Ala-D-Ala) + Undecaprenylphosphate <=> UMP + MurAc(oyl-L-Ala-D-gamma-Glu-L-Lys-D-Ala-D-Ala)-diphospho- undecaprenol in the cytosol_0. UDPMurAc(oyl-L-Ala-D-gamma-Glu-L-Lys-D-Ala-D-Ala):undecaprenyl- (EC 2.7.8.13), encoded by kb|g.261710.CDS.768.
- MurAc(oyl-L-Ala-D-gamma-Glu-L-Lys-D-Ala-D-Ala)-diphospho- undecaprenol + UDP-N-acetylglucosamine <=> UDP + Undecaprenyl-diphospho-N-acetylmuramoyl-(N-acetylglucosamine)-L-alanyl-gamma-D-glutamyl-L-lysyl-D-alanyl-D-alanine in the cytosol_0. UDP-N-acetylglucosamine-N-acetylmuramyl-(pentapeptide)pyrophosphoryl-undecaprenol N-acetylglucosamine transferase (EC 2.4.1.227), encoded by kb|g.261710.CDS.771.
- ATP + NH3 + Undecaprenyl-diphospho-N-acetylmuramoyl-(N-acetylglucosamine)-L-alanyl-gamma-D-glutamyl-L-lysyl-D-alanyl-D-alanine => H+ + Phosphate + Undecaprenyl-diphospho-N-acetylmuramoyl-(N-acetylglucosamine)-L-alanyl-D-isoglutaminyl-L-lysyl-D-alanyl-D-alanine + ADP in the cytosol_0. Undecaprenyl-diphospho-N-acetylmuramoyl-(N-acetylglucosamine)- (EC 6.3.1.2), encoded by kb|g.261710.CDS.373 or kb|g.261710.CDS.924.
- Undecaprenyl-diphospho-N-acetylmuramoyl-L-alanyl-D-glutamyl-meso-2-6-diaminopimeloyl-D-alanyl-D-alanine + UDP-N-acetylglucosamine <=> UDP + Undecaprenyl-diphospho-N-acetylmuramoyl--N-acetylglucosamine-L-ala-D-glu-meso-2-6-diaminopimeloyl-D-ala-D-ala in the cytosol_0. UDP-N-acetylglucosamine-N-acetylmuramyl-(pentapeptide)pyrophosphoryl-undecaprenol N-acetylglucosamine transferase (EC 2.4.1.227), encoded by kb|g.261710.CDS.771.

Genes: kb|g.261710.CDS.373, kb|g.261710.CDS.924, kb|g.261710.CDS.771, kb|g.261710.CDS.768

Subsystem: Peptidoglycan biosynthesis